A KEGG organism pathway
Organism: Sphingomonas sabuli (Prokaryotes > Bacteria > Alphaproteobacteria > Sphingomonas)
Derived from the reference map by orthology, which does not show that the pathway is active here.
Only part of this genome's gene assignments is listed here. (part 2 of 2)

## Further reactions
* Sinapyl alcohol <=> Syringyl lignin (R03919, EC 1.11.1.21). Catalysed by catalase-peroxidase: katG (H8M03_01060).
* Coniferyl alcohol <=> Guaiacyl lignin (R02596, EC 1.11.1.21). Catalysed by catalase-peroxidase: katG.
* 4-Coumaryl alcohol <=> p-Hydroxyphenyl lignin (R04007, EC 1.11.1.21). Catalysed by catalase-peroxidase: katG.
* all-trans-Neurosporene <=> beta-Zeacarotene (R04801, EC 5.5.1.19). Catalysed by lycopene beta-cyclase: crtY.
* Dimethylallyl diphosphate <=> tRNA containing 6-isopentenyladenosine. Dimethylallyl diphosphate + tRNA adenine <=> Diphosphate + tRNA containing 6-isopentenyladenosine (R01122, EC 2.5.1.75). Catalysed by tRNA dimethylallyltransferase: miaA (H8M03_02765).
* Dimethylallyl diphosphate <=> 1-Hydroxy-2-methyl-2-butenyl 4-diphosphate. Dimethylallyl diphosphate + 2 Oxidized ferredoxin + H2O <=> 1-Hydroxy-2-methyl-2-butenyl 4-diphosphate + 2 Reduced ferredoxin + 2 H+ (R08210, EC 1.17.7.4). Catalysed by 4-hydroxy-3-methylbut-2-en-1-yl diphosphate reductase: ispH.
* L-Valine <=> 3-Methyl-2-oxobutanoic acid. L-Valine + H2O + NAD+ <=> 3-Methyl-2-oxobutanoic acid + Ammonia + NADH + H+ (R01434, EC 1.4.1.9). Catalysed by leucine dehydrogenase: H8M03_02630.
* L-Isoleucine <=> (S)-3-Methyl-2-oxopentanoic acid. L-Isoleucine + NAD+ + H2O <=> (S)-3-Methyl-2-oxopentanoic acid + Ammonia + NADH + H+ (R02196, EC 1.4.1.9). Catalysed by leucine dehydrogenase: H8M03_02630.
* 2-Oxoglutarate <=> Succinyl-CoA. 2 Reduced ferredoxin + Succinyl-CoA + CO2 + 2 H+ <=> 2 Oxidized ferredoxin + 2-Oxoglutarate + CoA (R01197, EC 1.2.7.11, 1.2.7.3). Catalysed by 2-oxoglutarate/2-oxoacid ferredoxin oxidoreductase subunit alpha: H8M03_11745; 2-oxoglutarate/2-oxoacid ferredoxin oxidoreductase subunit beta: H8M03_11750.
* 2-Oxoglutarate <=> Succinyl-CoA. 2-Oxoglutarate + CoA + NAD+ <=> Succinyl-CoA + CO2 + NADH + H+ (R08549, EC 1.2.1.105). Catalysed by dihydrolipoyl dehydrogenase: lpdA; 2-oxoglutarate dehydrogenase E2 component (dihydrolipoamide succinyltransferase): odhB (H8M03_11280).
* Heme <=> Heme O. Heme + H2O + trans,trans-Farnesyl diphosphate <=> Heme O + Diphosphate (R07411, EC 2.5.1.141). Catalysed by heme o synthase: H8M03_07170.
* L-Serine <=> O-Phospho-L-serine. O-Phospho-L-serine + H2O <=> L-Serine + Orthophosphate (R00582, EC 3.1.3.3). Catalysed by phosphoserine phosphatase: serB (H8M03_02760).
* O-Phospho-L-serine <=> 3-Phosphonooxypyruvate. O-Phospho-L-serine + 2-Oxoglutarate <=> 3-Phosphonooxypyruvate + L-Glutamate (R04173, EC 2.6.1.52). Catalysed by phosphoserine aminotransferase: H8M03_08175.
* L-Cystathionine <=> L-Homocysteine. L-Cystathionine + H2O <=> L-Homocysteine + Ammonia + Pyruvate (R01286, EC 4.4.1.13). Catalysed by cysteine-S-conjugate beta-lyase: metC (H8M03_03730).
* 2-Oxo-5-methylthiopentanoic acid <=> Homomethionine. 2-Oxo-5-methylthiopentanoic acid + L-Amino acid <=> Homomethionine + 2-Oxo acid (R08622, EC 2.6.1.-). Catalysed by branched-chain amino acid aminotransferase: H8M03_03635, H8M03_05245.
* 2-Phospho-D-glycerate <=> Phosphoenolpyruvate. 2-Phospho-D-glycerate <=> Phosphoenolpyruvate + H2O (R00658, EC 4.2.1.11). Catalysed by enolase 1/2/3: eno (H8M03_04375).
* 2-Phospho-D-glycerate <=> 3-Phospho-D-glycerate (R01518, EC 5.4.2.11). Catalysed by 2,3-bisphosphoglycerate-dependent phosphoglycerate mutase: gpmA (H8M03_08315).
* Ammonia <=> L-Glutamine. L-Glutamine + H2O <=> L-Glutamate + Ammonia (R00256, EC 3.5.1.2, 6.3.5.5). Catalysed by carbamoyl-phosphate synthase large subunit: H8M03_03445, carB; carbamoyl-phosphate synthase small subunit: carA; phosphoribosylformylglycinamidine synthase subunit PurQ / glutaminase: purQ (H8M03_05035).
* L-Proline <=> (S)-1-Pyrroline-5-carboxylate. L-Proline + Quinone <=> (S)-1-Pyrroline-5-carboxylate + Hydroquinone (R01253, EC 1.5.5.2). Catalysed by RHH-type transcriptional regulator, proline utilization regulon repressor / proline dehydrogenase / delta 1-pyrroline-5-carboxylate dehydrogenase: putA (H8M03_03515).
* Links 1-Acylglycerol and Glycerol. 1-Acylglycerol + H2O <=> Glycerol + Fatty acid (R01351, EC 3.1.1.23). Catalysed by acylglycerol lipase: H8M03_01485.
* ADP <=> ATP. ATP + NDP <=> ADP + Nucleoside triphosphate (R00331, EC 2.7.4.6). Catalysed by nucleoside-diphosphate kinase: ndk (H8M03_04615).
* sn-Glycerol 3-phosphate <=> Glycerone phosphate. sn-Glycerol 3-phosphate + NAD+ <=> Glycerone phosphate + NADH + H+ (R00842, EC 1.1.1.94). Catalysed by glycerol-3-phosphate dehydrogenase (NAD(P)+): H8M03_08510.
* sn-Glycerol 3-phosphate <=> Glycerone phosphate. sn-Glycerol 3-phosphate + NADP+ <=> Glycerone phosphate + NADPH + H+ (R00844, EC 1.1.1.94). Catalysed by glycerol-3-phosphate dehydrogenase (NAD(P)+): H8M03_08510.
* sn-Glycerol 3-phosphate <=> 1-Acyl-sn-glycerol 3-phosphate. Acyl phosphate + sn-Glycerol 3-phosphate <=> 1-Acyl-sn-glycerol 3-phosphate + Orthophosphate (R12241, EC 2.3.1.275). Catalysed by acyl phosphate:glycerol-3-phosphate acyltransferase: plsY (H8M03_00520).
* D-Ribulose 5-phosphate <=> D-Xylulose 5-phosphate (R01529, EC 5.1.3.1). Catalysed by ribulose-phosphate 3-epimerase: H8M03_08495.
* 2-Polyprenyl-6-methoxyphenol <=> 2-Polyprenyl-6-methoxy-1,4-benzoquinone. 2-Polyprenyl-6-methoxyphenol + Oxygen <=> 2-Polyprenyl-6-methoxy-1,4-benzoquinone + H2O (R08773, EC 1.14.13.-). Catalysed by 2-octaprenyl-6-methoxyphenol hydroxylase: H8M03_08555.
* 2-Polyprenyl-6-methoxy-1,4-benzoquinone <=> 2-Polyprenyl-3-methyl-6-methoxy-1,4-benzoquinone. 2-Polyprenyl-6-methoxy-1,4-benzoquinone + S-Adenosyl-L-methionine <=> 2-Polyprenyl-3-methyl-6-methoxy-1,4-benzoquinone + S-Adenosyl-L-homocysteine (R08774). Catalysed by demethylmenaquinone methyltransferase / 2-methoxy-6-polyprenyl-1,4-benzoquinol methylase: H8M03_00565.
* D-Glyceraldehyde 3-phosphate <=> 3-Phospho-D-glyceroyl phosphate. D-Glyceraldehyde 3-phosphate + Orthophosphate + NAD+ <=> 3-Phospho-D-glyceroyl phosphate + NADH + H+ (R01061, EC 1.2.1.12). Catalysed by glyceraldehyde 3-phosphate dehydrogenase (phosphorylating): gap (H8M03_00760).
* D-Glyceraldehyde 3-phosphate + D-Fructose 6-phosphate <=> D-Erythrose 4-phosphate + D-Xylulose 5-phosphate. D-Fructose 6-phosphate + D-Glyceraldehyde 3-phosphate <=> D-Erythrose 4-phosphate + D-Xylulose 5-phosphate (R01067, EC 2.2.1.1). Catalysed by transketolase: tkt (H8M03_00755).
* D-Glyceraldehyde 3-phosphate + Sedoheptulose 7-phosphate <=> D-Xylulose 5-phosphate + D-Ribose 5-phosphate. Sedoheptulose 7-phosphate + D-Glyceraldehyde 3-phosphate <=> D-Ribose 5-phosphate + D-Xylulose 5-phosphate (R01641, EC 2.2.1.1). Catalysed by transketolase: tkt.
* D-Ribose 5-phosphate <=> D-Ribulose 5-phosphate (R01056, EC 5.3.1.6). Catalysed by ribose 5-phosphate isomerase B: rpiB (H8M03_00480).
* D-Glyceraldehyde 3-phosphate + Sedoheptulose 7-phosphate <=> D-Erythrose 4-phosphate + D-Fructose 6-phosphate. Sedoheptulose 7-phosphate + D-Glyceraldehyde 3-phosphate <=> D-Erythrose 4-phosphate + D-Fructose 6-phosphate (R08575, EC 2.2.1.2). Catalysed by transaldolase: fsa (H8M03_04695).
* D-Fructose 6-phosphate <=> D-Fructose 1,6-bisphosphate. D-Fructose 1,6-bisphosphate + H2O <=> D-Fructose 6-phosphate + Orthophosphate (R00762, EC 3.1.3.11). Catalysed by fructose-1,6-bisphosphatase II / sedoheptulose-1,7-bisphosphatase: glpX (H8M03_09240).
* 2-Oxoadipate <=> Glutaryl-CoA. 2-Oxoadipate + CoA + NAD+ <=> Glutaryl-CoA + CO2 + NADH + H+ (R01933, EC 1.2.1.-). Catalysed by dihydrolipoyl dehydrogenase: lpdA; 2-oxoglutarate dehydrogenase E2 component (dihydrolipoamide succinyltransferase): odhB.
* Indole <=> L-Tryptophan. L-Serine + Indole <=> L-Tryptophan + H2O (R00674, EC 4.2.1.20). Catalysed by tryptophan synthase alpha chain: trpA; tryptophan synthase beta chain: trpB.
* Agmatine <=> Putrescine. Agmatine + H2O <=> Putrescine + Urea (R01157, EC 3.5.3.11). Catalysed by agmatinase: speB (H8M03_01420).
* Propanoyl-CoA <=> (S)-Methylmalonyl-CoA. ATP + Propanoyl-CoA + HCO3- <=> ADP + Orthophosphate + (S)-Methylmalonyl-CoA (R01859, EC 6.4.1.3). Catalysed by propionyl-CoA carboxylase alpha subunit: H8M03_02180, H8M03_09345; propionyl-CoA carboxylase beta subunit: H8M03_09910.
* (S)-Malate <=> Fumarate. (S)-Malate <=> Fumarate + H2O (R01082, EC 4.2.1.2). Catalysed by fumarate hydratase, class II: fumC (H8M03_09535).
* alpha-D-Glucose 6-phosphate <=> beta-D-Glucose 6-phosphate (R02739, EC 5.3.1.9). Catalysed by glucose-6-phosphate isomerase: pgi (H8M03_04770).
* beta-D-Glucose 6-phosphate <=> D-Glucono-1,5-lactone 6-phosphate. beta-D-Glucose 6-phosphate + NADP+ <=> D-Glucono-1,5-lactone 6-phosphate + NADPH + H+ (R02736, EC 1.1.1.363, 1.1.1.49). Catalysed by glucose-6-phosphate 1-dehydrogenase: zwf (H8M03_06385).
* D-Glucono-1,5-lactone 6-phosphate <=> 6-Phospho-D-gluconate. D-Glucono-1,5-lactone 6-phosphate + H2O <=> 6-Phospho-D-gluconate (R02035, EC 3.1.1.31). Catalysed by 6-phosphogluconolactonase: H8M03_08010.
* beta-D-Glucose 6-phosphate <=> D-Glucono-1,5-lactone 6-phosphate. beta-D-Glucose 6-phosphate + NAD+ <=> D-Glucono-1,5-lactone 6-phosphate + NADH + H+ (R10907, EC 1.1.1.363). Catalysed by glucose-6-phosphate 1-dehydrogenase: zwf.
* alpha-D-Glucose 6-phosphate <=> beta-D-Fructose 6-phosphate (R02740, EC 5.3.1.9). Catalysed by glucose-6-phosphate isomerase: pgi.
* alpha-D-Glucose 6-phosphate <=> D-Fructose 6-phosphate (R13199, EC 5.3.1.9). Catalysed by glucose-6-phosphate isomerase: pgi.
* D-Glucose 6-phosphate <=> D-Fructose 6-phosphate (R00771, EC 5.3.1.9). Catalysed by glucose-6-phosphate isomerase: pgi.
* Succinate <=> Succinyl-CoA. ATP + Succinate + CoA <=> ADP + Orthophosphate + Succinyl-CoA (R00405, EC 6.2.1.5). Catalysed by succinyl-CoA synthetase alpha subunit: sucD (H8M03_11290); succinyl-CoA synthetase beta subunit: sucC (H8M03_09415).
* Succinate <=> Fumarate. Quinone + Succinate <=> Hydroquinone + Fumarate (R02164, EC 1.3.5.1). Catalysed by succinate dehydrogenase iron-sulfur subunit: H8M03_11200; succinate dehydrogenase cytochrome b subunit: sdhC (H8M03_05910); succinate dehydrogenase membrane anchor subunit: sdhD (H8M03_05905).
* Penicillin <=> Penicilloic acid. Penicillin + H2O <=> Penicilloic acid (R06363, EC 3.5.2.6). Catalysed by beta-lactamase class A: bla (H8M03_08535).
* Aminofructose 6-phosphate <=> Iminoerythrose 4-phosphate. Aminofructose 6-phosphate + D-Ribose 5-phosphate <=> Iminoerythrose 4-phosphate + Sedoheptulose 7-phosphate (R06590, EC 2.2.1.1). Catalysed by transketolase: tkt.
* IMP <=> 1-(5'-Phosphoribosyl)-5-formamido-4-imidazolecarboxamide. IMP + H2O <=> 1-(5'-Phosphoribosyl)-5-formamido-4-imidazolecarboxamide (R01127, EC 3.5.4.10). Catalysed by phosphoribosylaminoimidazolecarboxamide formyltransferase / IMP cyclohydrolase: purH (H8M03_08485).
* IMP <=> Xanthosine 5'-phosphate. IMP + NAD+ + H2O <=> Xanthosine 5'-phosphate + NADH + H+ (R01130, EC 1.1.1.205). Catalysed by IMP dehydrogenase: guaB (H8M03_04520).
* Xanthosine 5'-phosphate <=> Xanthosine. Xanthosine 5'-phosphate + H2O <=> Xanthosine + Orthophosphate (R02719, EC 3.1.3.5). Catalysed by 5'/3'-nucleotidase: surE (H8M03_03190).
* Sulfate <=> Adenylyl sulfate. ATP + Sulfate <=> Diphosphate + Adenylyl sulfate (R00529, EC 2.7.7.4). Catalysed by bifunctional enzyme CysN/CysC: cysN (H8M03_06980); sulfate adenylyltransferase subunit 2: cysD (H8M03_06985).
* Ethanol <=> Acetaldehyde. Ethanol + NADP+ <=> Acetaldehyde + NADPH + H+ (R00746, EC 1.1.1.2). Catalysed by alcohol dehydrogenase (NADP+): H8M03_07980.
* Ethanol <=> Acetaldehyde. Ethanol + NAD+ <=> Acetaldehyde + NADH + H+ (R00754, EC 1.1.1.1). Catalysed by S-(hydroxymethyl)glutathione dehydrogenase / alcohol dehydrogenase: H8M03_09290.
* L-Leucine <=> 4-Methyl-2-oxopentanoate. L-Leucine + H2O + NAD+ <=> 4-Methyl-2-oxopentanoate + Ammonia + NADH + H+ (R01088, EC 1.4.1.9). Catalysed by leucine dehydrogenase: H8M03_02630.
* L-Leucine <=> 4-Methyl-2-oxopentanoate. L-Leucine + 2-Oxoglutarate <=> 4-Methyl-2-oxopentanoate + L-Glutamate (R01090, EC 2.6.1.42). Catalysed by branched-chain amino acid aminotransferase: H8M03_03635, H8M03_05245.
* Butanoyl-CoA <=> Crotonoyl-CoA. Butanoyl-CoA + FAD <=> FADH2 + Crotonoyl-CoA (R01175, EC 1.3.8.7). Catalysed by acyl-CoA dehydrogenase: H8M03_05015, H8M03_09305.
* Apo-[acyl-carrier protein] <=> Acyl-carrier protein. CoA + Apo-[acyl-carrier protein] <=> Adenosine 3',5'-bisphosphate + Acyl-carrier protein (R01625, EC 2.7.8.7). Catalysed by holo-[acyl-carrier protein] synthase: H8M03_07125.
* N-Acetylornithine <=> N-Acetyl-L-glutamate 5-semialdehyde. N-Acetylornithine + 2-Oxoglutarate <=> N-Acetyl-L-glutamate 5-semialdehyde + L-Glutamate (R02283, EC 2.6.1.11). Catalysed by acetylornithine/N-succinyldiaminopimelate aminotransferase: H8M03_00285.
* Prunasin <=> Mandelonitrile. Prunasin + H2O <=> Mandelonitrile + D-Glucose (R02558, EC 3.2.1.21). Catalysed by beta-glucosidase: H8M03_07345.
* Prunasin <=> Amygdalin. Prunasin + D-Glucose <=> Amygdalin + H2O (R02985, EC 3.2.1.21). Catalysed by beta-glucosidase: H8M03_07345.
* (S)-3-Hydroxybutanoyl-CoA <=> Crotonoyl-CoA. (S)-3-Hydroxybutanoyl-CoA <=> Crotonoyl-CoA + H2O (R03026, EC 4.2.1.17). Catalysed by enoyl-CoA hydratase: H8M03_05355.
* (S)-2-Methylbutanoyl-CoA <=> 2-Methylbut-2-enoyl-CoA. (S)-2-Methylbutanoyl-CoA + Acceptor <=> 2-Methylbut-2-enoyl-CoA + Reduced acceptor (R03172, EC 1.3.8.7). Catalysed by acyl-CoA dehydrogenase: H8M03_05015, H8M03_09305.
* 5-Phosphoribosylamine <=> 5'-Phosphoribosylglycinamide. ATP + 5-Phosphoribosylamine + Glycine <=> ADP + Orthophosphate + 5'-Phosphoribosylglycinamide (R04144, EC 6.3.4.13). Catalysed by phosphoribosylamine---glycine ligase: purD (H8M03_10145).
* 5'-Phosphoribosylglycinamide <=> 5'-Phosphoribosyl-N-formylglycinamide. 10-Formyltetrahydrofolate + 5'-Phosphoribosylglycinamide <=> Tetrahydrofolate + 5'-Phosphoribosyl-N-formylglycinamide (R04325, EC 2.1.2.2). Catalysed by phosphoribosylglycinamide formyltransferase 1: H8M03_04600.
* 5'-Phosphoribosyl-N-formylglycinamide <=> 2-(Formamido)-N1-(5'-phosphoribosyl)acetamidine. ATP + 5'-Phosphoribosyl-N-formylglycinamide + L-Glutamine + H2O <=> ADP + Orthophosphate + 2-(Formamido)-N1-(5'-phosphoribosyl)acetamidine + L-Glutamate (R04463, EC 6.3.5.3). Catalysed by phosphoribosylformylglycinamidine synthase subunit PurS: purS (H8M03_05030); phosphoribosylformylglycinamidine synthase subunit PurQ / glutaminase: purQ; phosphoribosylformylglycinamidine synthase subunit PurL: purL (H8M03_10985).
* 5-Carboxyamino-1-(5-phospho-D-ribosyl)imidazole <=> 1-(5-Phospho-D-ribosyl)-5-amino-4-imidazolecarboxylate (R07405, EC 5.4.99.18). Catalysed by 5-(carboxyamino)imidazole ribonucleotide mutase: purE (H8M03_08305).
* 1-(5'-Phosphoribosyl)-5-amino-4-imidazolecarboxamide <=> 1-(5'-Phosphoribosyl)-5-formamido-4-imidazolecarboxamide. 10-Formyltetrahydrofolate + 1-(5'-Phosphoribosyl)-5-amino-4-imidazolecarboxamide <=> Tetrahydrofolate + 1-(5'-Phosphoribosyl)-5-formamido-4-imidazolecarboxamide (R04560, EC 2.1.2.3). Catalysed by phosphoribosylaminoimidazolecarboxamide formyltransferase / IMP cyclohydrolase: purH.
* 5'-Phosphoribosylglycinamide <=> 5'-Phosphoribosyl-N-formylglycinamide. Formate + ATP + 5'-Phosphoribosylglycinamide <=> ADP + Orthophosphate + 5'-Phosphoribosyl-N-formylglycinamide (R06974, EC 6.3.1.21). Catalysed by phosphoribosylglycinamide formyltransferase 2: purT (H8M03_08350).
* (2S,3S)-3-Hydroxy-2-methylbutanoyl-CoA <=> 2-Methylbut-2-enoyl-CoA. (2S,3S)-3-Hydroxy-2-methylbutanoyl-CoA <=> 2-Methylbut-2-enoyl-CoA + H2O (R04204, EC 4.2.1.17). Catalysed by enoyl-CoA hydratase: H8M03_05355.
* 2-Octaprenyl-6-methoxy-1,4-benzoquinone <=> 2-Octaprenyl-3-methyl-6-methoxy-1,4-benzoquinone. 2-Octaprenyl-6-methoxy-1,4-benzoquinone + S-Adenosyl-L-methionine <=> 2-Octaprenyl-3-methyl-6-methoxy-1,4-benzoquinone + S-Adenosyl-L-homocysteine (R04990). Catalysed by demethylmenaquinone methyltransferase / 2-methoxy-6-polyprenyl-1,4-benzoquinol methylase: H8M03_00565.
* 2-Octaprenyl-3-methyl-5-hydroxy-6-methoxy-1,4-benzoquinone <=> Ubiquinone-8. 2-Octaprenyl-3-methyl-5-hydroxy-6-methoxy-1,4-benzoquinone + S-Adenosyl-L-methionine <=> Ubiquinone-8 + S-Adenosyl-L-homocysteine (R05614, EC 2.1.1.64). Catalysed by 2-polyprenyl-6-hydroxyphenyl methylase / 3-demethylubiquinone-9 3-methyltransferase: ubiG.
* UDP-glucose <=> alpha,alpha'-Trehalose 6-phosphate. UDP-glucose + alpha-D-Glucose 6-phosphate <=> UDP + alpha,alpha'-Trehalose 6-phosphate (R02737, EC 2.4.1.15). Catalysed by trehalose 6-phosphate synthase: otsA (H8M03_08020).
* alpha,alpha'-Trehalose 6-phosphate <=> alpha,alpha-Trehalose. alpha,alpha'-Trehalose 6-phosphate + H2O <=> alpha,alpha-Trehalose + Orthophosphate (R02778, EC 3.1.3.12). Catalysed by trehalose 6-phosphate phosphatase: otsB (H8M03_08030).
* (S)-3-Methyl-2-oxopentanoic acid + Enzyme N6-(lipoyl)lysine <=> [Dihydrolipoyllysine-residue (2-methylpropanoyl)transferase] S-(2-methylbutanoyl)dihydrolipoyllysine + CO2 (R04225, EC 1.2.4.4). Catalysed by 2-oxoisovalerate dehydrogenase E1 component subunit alpha: H8M03_07935; 2-oxoisovalerate dehydrogenase E1 component subunit beta: H8M03_07940; 2-oxoisovalerate dehydrogenase E1 component: H8M03_04020.
* Enzyme N6-(dihydrolipoyl)lysine + NAD+ <=> Enzyme N6-(lipoyl)lysine + NADH + H+ (R07618, EC 1.8.1.4). Catalysed by dihydrolipoyl dehydrogenase: lpdA.

## Other genes on the map
* plsX (H8M03_09665): phosphate acyltransferase [K03621; EC 2.3.1.274]
* aguB (H8M03_00440): N-carbamoylputrescine amidase [K12251; EC 3.5.1.53]

The pathway described above: Biosynthesis of secondary metabolites - Sphingomonas sabuli
KEGG pathway ssau01110

## Modules complete in this genome
* Cysteine biosynthesis, serine => cysteine (M00021)
* Glyoxylate cycle (M00012)
* Pantothenate biosynthesis, valine/L-aspartate => pantothenate (M00119)
* dTDP-L-Rha biosynthesis, Glc-1P => dTDP-L-Rha (M00793)
* Zeaxanthin biosynthesis, lycopene => beta-carotene => zeaxanthin (M01045)

## Related pathways
* Glycolysis / Gluconeogenesis; Citrate cycle (TCA cycle); Pentose phosphate pathway; Ascorbate and aldarate metabolism; Ubiquinone and other terpenoid-quinone biosynthesis; Arginine biosynthesis; Purine metabolism; Alanine, aspartate and glutamate metabolism; Glycine, serine and threonine metabolism; Monobactam biosynthesis; Cysteine and methionine metabolism; Valine, leucine and isoleucine degradation; Valine, leucine and isoleucine biosynthesis; Lysine biosynthesis; Histidine metabolism; Tryptophan metabolism; Phenylalanine, tyrosine and tryptophan biosynthesis; Cyanoamino acid metabolism; Starch and sucrose metabolism; Streptomycin biosynthesis; Polyketide sugar unit biosynthesis; Acarbose and validamycin biosynthesis; Glycerophospholipid metabolism; Glyoxylate and dicarboxylate metabolism; Butanoate metabolism; Riboflavin metabolism; Pantothenate and CoA biosynthesis; Porphyrin metabolism; Terpenoid backbone biosynthesis; Carotenoid biosynthesis; Biosynthesis of various plant secondary metabolites
